Purine metabolism in Gardnerella vaginalis
Subsystem of 2702.190 (emmamglass/Gardnerella_Pangenome), a genome-scale metabolic model of Gardnerella vaginalis. It holds 68 reactions and 78 genes.
The model file names no subsystems; reactions are grouped by the subsystem or pathway that their identifiers have in BiGG, VMH, KEGG or MetaCyc, so a group may be only a fragment of its pathway.
Gene identifiers with a prefix, such as gvg:HMPREF0421_20883, appear to be sequence matches in KEGG and can belong to other species.

1. 5-carboxyamino-1-(5-phospho-D-ribosyl)imidazole carboxymutase, EC 5.4.99.18
   5'-Phosphoribosyl-4-carboxy-5-aminoimidazole -> 5-phosphoribosyl-5-carboxyaminoimidazole + H+  (cytosol)
   Genes: gvg:HMPREF0421_20883

2. GTP:pyruvate 2-O-phosphotransferase, EC 2.7.1.40
   GDP + Phosphoenolpyruvate + H+ <-> Pyruvate + GTP  (cytosol)
   Genes: gvh:HMPREF9231_0596 or gvg:HMPREF0421_20976

3. dATP:pyruvate O2-phosphotransferase, EC 2.7.1.40
   dGDP + Phosphoenolpyruvate + H+ <-> dGTP + Pyruvate  (cytosol)
   Genes: gvh:HMPREF9231_0596 or gvg:HMPREF0421_20976

4. dATP:pyruvate 2-O-phosphotransferase, EC 2.7.1.40
   dADP + Phosphoenolpyruvate + H+ <-> dATP + Pyruvate  (cytosol)
   Genes: gvh:HMPREF9231_0596 or gvg:HMPREF0421_20976

5. dGTP triphosphohydrolase, EC 3.1.5.1
   H2O + dGTP <-> Triphosphate + Deoxyguanosine + H+  (cytosol)
   Genes: gvg:HMPREF0421_20910

6. 2'-Deoxyguanosine 5'-triphosphate diphosphohydrolase, EC 3.6.1.-, 3.6.1.19
   H2O + dGTP -> PPi + 2 H+ + dGMP  (cytosol)
   Genes: gvh:HMPREF9231_1158 or gvg:HMPREF0421_20398 or cst:CLOST_0588

7. 2'-Deoxyguanosine 5'-monophosphate phosphohydrolase, EC 3.1.3.5
   dGMP + H2O -> Deoxyguanosine + Phosphate  (cytosol)
   Genes: bih:BIP78_1623

8. Dgmp Phosphotransferase, EC 2.7.4.12, 2.7.4.8
   ATP + H+ + dGMP <-> ADP + dGDP  (cytosol)
   Genes: gvg:HMPREF0421_20760

9. 2'-Deoxyguanosine 5'-diphosphate:oxidized-thioredoxin, EC 1.17.4.1
   GDP + trdrd <-> H2O + dGDP + trdox  (cytosol)
   Genes: mev:Metev_0772 or gvg:HMPREF0421_21333 or gvh:HMPREF9231_0189 or gva:HMPREF0424_0177

10. 2'-Deoxyadenosine 5'-diphosphate:oxidized-thioredoxin, EC 1.17.4.1
   ADP + trdrd <-> H2O + dADP + trdox  (cytosol)
   Genes: mev:Metev_0772 or gvg:HMPREF0421_21333 or gvh:HMPREF9231_0189 or gva:HMPREF0424_0177

11. Atp:Damp Phosphotransferase, EC 2.7.4.11, 2.7.4.3
   dAMP + ATP + H+ <-> ADP + dADP  (cytosol)
   Genes: gvg:HMPREF0421_21262

12. Deoxyadenosine 5'-Triphosphate:Dna Deoxynucleotidyltransferase (Dna-Directed), EC 2.7.7.7
   PPi -> dATP  (cytosol)
   Genes: gvh:HMPREF9231_1282 or hho:HydHO_0530 or gvg:HMPREF0421_20562 or gvh:HMPREF9231_0826 or sphd:HY78_02190 or gvg:HMPREF0421_20519 or sti:Sthe_0940 or gvg:HMPREF0421_21184 or doe:DENOEST_3259 or gvh:HMPREF9231_0002 or gvg:HMPREF0421_20044 or gvg:HMPREF0421_20127

13. Deoxyguanosine 5'-Triphosphate:Dna Deoxynucleotidyltransferase (Dna-Directed), EC 2.7.7.7
   PPi -> dGTP  (cytosol)
   Genes: gvh:HMPREF9231_1282 or hho:HydHO_0530 or gvg:HMPREF0421_20562 or gvh:HMPREF9231_0826 or sphd:HY78_02190 or gvg:HMPREF0421_20519 or sti:Sthe_0940 or gvg:HMPREF0421_21184 or doe:DENOEST_3259 or gvh:HMPREF9231_0002 or gvg:HMPREF0421_20044 or gvg:HMPREF0421_20127

14. Adenylokinase, EC 2.7.4.3
   ATP + AMP + H+ <-> 2 ADP  (cytosol)
   Genes: gvg:HMPREF0421_21262

15. Gtp Diphosphokinase, EC 2.7.6.5
   ATP + GTP <-> Guanosine 5'-triphosphate,3'-diphosphate + AMP + 2 H+  (cytosol)
   Genes: gvh:HMPREF9231_0300 or gvg:HMPREF0421_20625 or gvg:HMPREF0421_21112 or gvh:HMPREF9231_0928

16. Guanosine-5'-Triphosphate,3'-Diphosphate Pyrophosphatase, EC 3.6.1.11, 3.6.1.40
   H2O + Guanosine 5'-triphosphate,3'-diphosphate -> Phosphate + H+ + Guanosine 3',5'-bis(diphosphate)  (cytosol)
   Genes: gvg:HMPREF0421_20721

17. Guanosine-3',5'-bis(diphosphate) 3'-pyrophosphohydrolase, EC 3.1.7.2
   Guanosine 3',5'-bis(diphosphate) + H2O -> PPi + GDP  (cytosol)
   Genes: gvg:HMPREF0421_20625 or gvh:HMPREF9231_0928

18. Sulfate Adenylyltransferase, EC 2.7.7.4
   APS + PPi -> Sulfate + ATP  (cytosol)
   Genes: rpe:RPE_1761 or azt:TSH58p_03810 or abq:ABAZ39_06030 or gak:X907_0578 or pmob:HG718_01310

19. Adenylylsulfate Kinase, EC 2.7.1.25
   ATP + APS <-> 3-phosphoadenylylsulfate + ADP + H+  (cytosol)
   Genes: rpe:RPE_1761 or azt:TSH58p_03810 or abq:ABAZ39_06030 or gak:X907_0578 or pmob:HG718_01310

20. Adenylate Cyclase, Nucleus, EC 4.6.1.1
   ATP -> cAMP + PPi + H+  (cytosol)
   Genes: arp:NIES39_A07050 or arp:NIES39_E02730 or aba:Acid345_2395 or ter:Tery_3412 or teh:GKE56_07695

21. Guanylate Cyclase, Nucleus, EC 4.6.1.1, 4.6.1.2
   GTP -> cGMP + PPi + H+  (cytosol)
   Genes: arp:NIES39_A07050 or arp:NIES39_E02730 or aba:Acid345_2395 or ter:Tery_3412 or teh:GKE56_07695

22. AMP polynucleotidylexotransferase, EC 2.7.7.19, 2.7.7.48, 2.7.7.6
   PPi -> ATP  (cytosol)
   Genes: gvg:HMPREF0421_21209 or gvh:HMPREF9231_0331 or blo:BL1606 or gvg:HMPREF0421_21258 or gvh:HMPREF9231_0803

23. Gtp:Rna Guanylyltransferase (Dna-Directed), EC 2.7.7.48, 2.7.7.6
   PPi -> GTP  (cytosol)
   Genes: gvg:HMPREF0421_21209 or gvh:HMPREF9231_0331 or blo:BL1606 or gvg:HMPREF0421_21258 or gvh:HMPREF9231_0803

24. 5'-Nucleotidase, EC 3.1.3.5
   H2O + AMP -> Phosphate + Adenosine  (cytosol)
   Genes: bih:BIP78_1623

25. N-Ribosyladenine Ribohydrolase, EC 3.2.2.1, 3.2.2.7
   H2O + Adenosine <-> Adenine + beta-D-Ribofuranose  (cytosol)
   Genes: gvg:HMPREF0421_21146 or gvh:HMPREF9231_1032 or tta:Theth_1215

26. ADENPRIBOSYLTRAN-RXN, EC 2.4.2.7, 2.4.2.8
   PRPP + Adenine -> PPi + AMP + H+  (cytosol)
   Genes: gvg:HMPREF0421_20441 or syf:Synpcc7942_2454 or gvg:HMPREF0421_20854

27. Amp Phosphoribohydrolase, EC 3.2.2.4
   H2O + AMP <-> alpha-D-Ribose 5-phosphate + Adenine  (cytosol)
   Genes: prag:EKN56_03970

28. Inosinase, EC 3.2.2.1, 3.2.2.2
   Inosine + H2O <-> HYXN + beta-D-Ribofuranose  (cytosol)
   Genes: gvg:HMPREF0421_21146 or gvh:HMPREF9231_1032 or tta:Theth_1215

29. Hypoxanthine Phosphoribosyltransferase, EC 2.4.2.8
   HYXN + PRPP -> PPi + H+ + IMP  (cytosol)
   Genes: gvg:HMPREF0421_20441

30. ADENYLOSUCCINATE-SYNTHASE-RXN, EC 6.3.4.4
   L-Aspartate + IMP + GTP -> Phosphate + Adenylosuccinate + GDP + 2 H+  (cytosol)
   Genes: gvg:HMPREF0421_20055

31. 6-N-(1,2-dicarboxyethyl)AMP AMP-lyase, EC 4.3.2.2
   Adenylosuccinate <-> AMP + Fumarate  (cytosol)
   Genes: gvh:HMPREF9231_0908

32. 6-N-(1,2-Dicarboxyethyl)Amp Amp-Lyase, EC 4.3.2.2
   SAICAR <-> AICAR + Fumarate  (cytosol)
   Genes: gvh:HMPREF9231_0908

33. 10-Formyltetrahydrofolate:5'-phosphoribosyl-5-amino-4-, EC 2.1.2.3
   10-Formyltetrahydrofolate + AICAR <-> FAICAR + Tetrahydrofolate  (cytosol)
   Genes: gvh:HMPREF9231_0718

34. Phosphoribosylglycinamide Formyltransferase, EC 2.1.2.2
   10-Formyltetrahydrofolate + GAR <-> H+ + Tetrahydrofolate + N-Formyl-GAR  (cytosol)
   Genes: gvg:HMPREF0421_20872

35. Phosphoribosylformylglycinamidine Synthase, EC 6.3.5.3
   H2O + ATP + L-Glutamine + N-Formyl-GAR -> ADP + Phosphate + L-Glutamate + H+ + 5'-Phosphoribosylformylglycinamidine  (cytosol)
   Genes: gvh:HMPREF9231_0694

36. Phosphoribosylformylglycinamidine Cyclo-Ligase, EC 6.3.3.1
   5'-Phosphoribosylformylglycinamidine + ATP <-> AIR + ADP + Phosphate + H+  (cytosol)
   Genes: erm:EYR00_11420 or clt:CM240_2724 or ruk:A4V00_16220 or gvh:HMPREF9231_0692

37. 5-Amino-1-(5-Phospho-D-Ribosyl)Imidazole:Carbon-Dioxide Ligase (Adp-Forming), EC 6.3.4.18
   ATP + H2CO3 + AIR -> 5-phosphoribosyl-5-carboxyaminoimidazole + ADP + Phosphate + 2 H+  (cytosol)
   Genes: gvg:HMPREF0421_20882

38. IMP 1,2-hydrolase (decyclizing), EC 2.1.2.3, 3.5.4.10
   FAICAR -> H2O + IMP  (cytosol)
   Genes: gvh:HMPREF9231_0718

39. 5'-AMP nucleotidase, EC 3.1.3.5, 3.1.3.99
   H2O + IMP <-> Phosphate + Inosine  (cytosol)
   Genes: bih:BIP78_1623

40. IMP dehydrogenase, EC 1.1.1.205
   H2O + NAD + IMP <-> NADH + H+ + XMP  (cytosol)
   Genes: gvg:HMPREF0421_20943 or gvh:HMPREF9231_0768

41. Gmp Synthetase, EC 6.3.4.1, 6.3.5.2
   ATP + NH3 + XMP -> PPi + AMP + 3 H+ + GMP  (cytosol)
   Genes: gvg:HMPREF0421_20578

42. 5'-AMP nucleotidase, EC 3.1.3.5
   H2O + GMP <-> Phosphate + Guanosine  (cytosol)
   Genes: bih:BIP78_1623

43. Guanosine ribohydrolase, EC 3.2.2.1
   Guanosine + H2O <-> Guanine + beta-D-Ribofuranose  (cytosol)
   Genes: gvg:HMPREF0421_21146 or gvh:HMPREF9231_1032 or tta:Theth_1215

44. Diphosphate 5-Phospho-Alpha-D-Ribosyltransferase, EC 2.4.2.22, 2.4.2.7, 2.4.2.8
   Guanine + PRPP -> GMP + PPi + H+  (cytosol)
   Genes: gvg:HMPREF0421_20441 or gvh:HMPREF9231_0433 or syf:Synpcc7942_2454 or gvg:HMPREF0421_20854

45. Guanylate Kinase, EC 2.7.4.8
   ATP + H+ + GMP <-> ADP + GDP  (cytosol)
   Genes: gvg:HMPREF0421_20760

46. GMP synthase, EC 6.3.5.2
   H2O + ATP + L-Glutamine + XMP -> PPi + AMP + L-Glutamate + 3 H+ + GMP  (cytosol)
   Genes: gvg:HMPREF0421_20578

47. Xanthosine 5'-Phosphate Phosphohydrolase, EC 3.1.3.5
   H2O + XMP -> Phosphate + Xanthosine  (cytosol)
   Genes: bih:BIP78_1623

48. RXN0-363, EC 3.2.2.1, 3.2.2.8
   Xanthosine + H2O <-> D-Ribose + XAN  (cytosol)
   Genes: gvg:HMPREF0421_21146 or gvh:HMPREF9231_1032 or tta:Theth_1215

49. Xmp:Pyrophosphate Phosphoribosyltransferase, EC 2.4.2.22, 2.4.2.8
   XAN + PRPP -> XMP + PPi + H+  (cytosol)
   Genes: gvg:HMPREF0421_20441 or gvh:HMPREF9231_0433

50. Hypoxanthine:Nad+ Oxidoreductase, EC 1.17.1.4
   H2O + NAD + HYXN <-> NADH + H+ + XAN  (cytosol)

51. 2'-Deoxyadenosine 5'-monophosphate phosphohydrolase, EC 3.1.3.5
   H2O + dAMP -> Deoxyadenosine + Phosphate  (cytosol)
   Genes: bih:BIP78_1623

52. Polyribonucleotide:Phosphate Guanylyltransferase, EC 2.7.7.8
   Phosphate -> GDP  (cytosol)
   Genes: gvg:HMPREF0421_20335 or gvh:HMPREF9231_1219

53. Polyribonucleotide:Phosphate Adenylyltransferase, EC 2.7.7.8
   Phosphate -> ADP  (cytosol)
   Genes: gvg:HMPREF0421_20335 or gvh:HMPREF9231_1219

54. 3.6.4.9-RXN, EC 3.6.1.15, 3.6.1.3, 3.6.1.5
   H2O + ATP -> ADP + Phosphate + H+  (cytosol)
   Genes: cmq:B840_02390 or cki:Calkr_2296 or cben:EG339_12470

55. Phosphoribosylaminoimidazole-Succinocarboxamide Synthetase, EC 6.3.2.6
   ATP + L-Aspartate + 5'-Phosphoribosyl-4-carboxy-5-aminoimidazole -> ADP + Phosphate + 2 H+ + SAICAR  (cytosol)
   Genes: gvh:HMPREF9231_0695

56. APS:ATP adenylyltransferase, EC 2.7.7.53
   ATP + APS -> AppppA + Sulfate + H+  (cytosol)
   Genes: cef:CE0265

57. P1,P4-Bis(5'-Adenosyl)-Tetraphosphate Adenylohydrolase, EC 3.6.1.17, 3.6.1.61
   H2O + AppppA <-> ATP + AMP + H+  (cytosol)
   Genes: pas:Pars_2202

58. ADP:ATP adenylyltransferase, EC 2.7.7.53
   ATP + ADP -> Phosphate + H+ + AppppA  (cytosol)
   Genes: cef:CE0265

59. Adp-Ribose Pyrophosphatase, EC 3.6.1.-, 3.6.1.13, 3.6.1.21
   ADPribose + H2O -> AMP + 2 H+ + ribose-5-phosphate  (cytosol)
   Genes: abf:AMK58_07700

60. 1-(5'-Phosphoribosyl)-5-Amino-4-Imidazolecarboxamide:Pyrophosphate Phosphoribosyltransferase, EC 2.4.2.7
   5-Amino-4-imidazolecarboxyamide + PRPP -> AICAR + PPi + H+  (cytosol)
   Genes: syf:Synpcc7942_2454 or gvg:HMPREF0421_20854

61. 2'-Deoxyinosine-5'-triphosphate pyrophosphohydrolase, EC 3.6.1.-, 3.6.1.19
   dITP + H2O -> dIMP + PPi + 2 H+  (cytosol)
   Genes: gvh:HMPREF9231_1158 or gvg:HMPREF0421_20398 or cst:CLOST_0588

62. GTP diphosphohydrolase (diphosphate-forming), EC 3.6.1.19, 3.6.1.8
   H2O + GTP -> PPi + 2 H+ + GMP  (cytosol)
   Genes: gvh:HMPREF9231_1158 or gvg:HMPREF0421_20398 or cst:CLOST_0588

63. Inosine 5'-triphosphate pyrophosphohydrolase, EC 3.6.1.-, 3.6.1.19, 3.6.1.8
   ITP + H2O -> PPi + 2 H+ + IMP  (cytosol)
   Genes: gvh:HMPREF9231_1158 or gvg:HMPREF0421_20398 or cst:CLOST_0588

64. P1,P4-Bis(5'-nucleosyl)-tetraphosphate nucleotidohydrolase, EC 3.6.1.17
   XppppX + H2O -> H+ + XMP + XTP  (cytosol)
   Genes: pas:Pars_2202

65. XTP pyrophosphohydrolase, EC 3.6.1.-, 3.6.1.19, 3.6.1.66
   XTP + H2O -> PPi + 2 H+ + XMP  (cytosol)
   Genes: gvh:HMPREF9231_1158 or gvg:HMPREF0421_20398 or cst:CLOST_0588

66. Bis(5'-Nucleosyl)-Tetraphosphatase (Asymmetrical), EC 3.6.1.17
   GppppG + H2O -> GTP + H+ + GMP  (cytosol)
   Genes: pas:Pars_2202

67. Glutamine Ribosylpyrophosphate 5-Phosphate Amidotransferase, EC 2.4.2.14
   H2O + L-Glutamine + PRPP -> PPi + L-Glutamate + H+ + 5-Phosphoribosylamine  (cytosol)
   Genes: gvg:HMPREF0421_20875

68. Phosphoribosylglycinamide Synthetase, EC 6.3.4.13
   Glycine + 5-Phosphoribosylamine + ATP -> GAR + ADP + Phosphate + H+  (cytosol)
   Genes: gvg:HMPREF0421_20877

Genes: gvg:HMPREF0421_20883, gvh:HMPREF9231_0596, gvg:HMPREF0421_20976, gvg:HMPREF0421_20055, gvh:HMPREF9231_1282, hho:HydHO_0530, gvg:HMPREF0421_20562, gvh:HMPREF9231_0826, sphd:HY78_02190, gvg:HMPREF0421_20519, sti:Sthe_0940, gvg:HMPREF0421_21184, doe:DENOEST_3259, gvh:HMPREF9231_0002, gvg:HMPREF0421_20044, gvg:HMPREF0421_20127, gvg:HMPREF0421_21262, mev:Metev_0772, gvg:HMPREF0421_21333, gvh:HMPREF9231_0189, gva:HMPREF0424_0177, gvh:HMPREF9231_0300, gvg:HMPREF0421_20625, gvg:HMPREF0421_21112, gvh:HMPREF9231_0928, gvg:HMPREF0421_20441, syf:Synpcc7942_2454, gvg:HMPREF0421_20854, gvh:HMPREF9231_0433, rpe:RPE_1761, azt:TSH58p_03810, abq:ABAZ39_06030, gak:X907_0578, pmob:HG718_01310, erm:EYR00_11420, clt:CM240_2724, ruk:A4V00_16220, gvh:HMPREF9231_0692, gvg:HMPREF0421_20877, arp:NIES39_A07050, arp:NIES39_E02730, aba:Acid345_2395, ter:Tery_3412, teh:GKE56_07695, gvg:HMPREF0421_21146, gvh:HMPREF9231_1032, tta:Theth_1215, gvg:HMPREF0421_20578, gvg:HMPREF0421_21209, gvh:HMPREF9231_0331, blo:BL1606, gvg:HMPREF0421_21258, gvh:HMPREF9231_0803, bih:BIP78_1623, gvg:HMPREF0421_20335, gvh:HMPREF9231_1219, cmq:B840_02390, cki:Calkr_2296, cben:EG339_12470, gvh:HMPREF9231_0908, prag:EKN56_03970, gvg:HMPREF0421_20943, gvh:HMPREF9231_0768, gvh:HMPREF9231_0695, cef:CE0265, abf:AMK58_07700, gvg:HMPREF0421_20910, gvg:HMPREF0421_20872, gvg:HMPREF0421_20721, gvh:HMPREF9231_1158, gvg:HMPREF0421_20398, cst:CLOST_0588, gvh:HMPREF9231_0694, pas:Pars_2202, gvh:HMPREF9231_0718, gvg:HMPREF0421_20882, gvg:HMPREF0421_20875, gvg:HMPREF0421_20760